One subsystem of Model Exported from COBRA Toolbox (bnsb-lab-iith/NAViFluX), a genome-scale metabolic model of an organism or community that the file does not name: 21 reactions and 27 genes.

1. 2-Deoxy-D-ribose 5-phosphate + ADP <=> Deoxyribose + ATP
   ADP + 2-Deoxy-D-ribose 5-phosphate <-> ATP + Deoxyribose  (cytosol)
   Genes: CNAG_02296

2. ATP + D-Ribose <=> ADP + D-Ribose 5-phosphate
   ATP + D-Ribose <-> ADP + D-Ribose 5-phosphate  (cytosol)
   Genes: CNAG_02296

3. Sedoheptulose 7-phosphate + D-Glyceraldehyde 3-phosphate <=> D-Ribose 5-phosphate + D-Xylulose 5-phosphate
   D-Glyceraldehyde 3-phosphate + Sedoheptulose 7-phosphate <-> D-Ribose 5-phosphate + D-Xylulose 5-phosphate  (cytosol)
   Genes: CNAG_07445 or CNAG_02552 or CNAG_02552 or CNAG_02552 or CNAG_06172

4. ATP + D-Ribose 5-phosphate <=> AMP + 5-Phospho-alpha-D-ribose 1-diphosphate
   ATP + D-Ribose 5-phosphate <-> AMP + 5-Phospho-alpha-D-ribose 1-diphosphate  (cytosol)
   Genes: CNAG_03335 or CNAG_05365

5. D-Ribose 5-phosphate <=> D-Ribulose 5-phosphate
   D-Ribose 5-phosphate <-> D-Ribulose 5-phosphate  (cytosol)
   Genes: CNAG_01395

6. D-Ribulose 5-phosphate <=> D-Xylulose 5-phosphate
   D-Ribulose 5-phosphate <-> D-Xylulose 5-phosphate  (cytosol)
   Genes: CNAG_00684

7. beta-D-Fructose 6-phosphate + D-Glyceraldehyde 3-phosphate <=> D-Erythrose 4-phosphate + D-Xylulose 5-phosphate
   D-Glyceraldehyde 3-phosphate + beta-D-Fructose 6-phosphate <-> D-Xylulose 5-phosphate + D-Erythrose 4-phosphate  (cytosol)
   Genes: CNAG_02552 or CNAG_06172 or CNAG_07445 or CNAG_02552 or CNAG_02552

8. Sedoheptulose 7-phosphate + D-Glyceraldehyde 3-phosphate <=> D-Erythrose 4-phosphate + beta-D-Fructose 6-phosphate
   D-Glyceraldehyde 3-phosphate + Sedoheptulose 7-phosphate <-> D-Erythrose 4-phosphate + beta-D-Fructose 6-phosphate  (cytosol)
   Genes: CNAG_04025 or CNAG_01984

9. alpha-D-Glucose 6-phosphate <=> beta-D-Fructose 6-phosphate
   alpha-D-Glucose 6-phosphate <-> beta-D-Fructose 6-phosphate  (cytosol)
   Genes: CNAG_03916

10. ATP + beta-D-Fructose 6-phosphate <=> ADP + beta-D-Fructose 1,6-bisphosphate
   ATP + beta-D-Fructose 6-phosphate <-> ADP + beta-D-Fructose 1,6-bisphosphate  (cytosol)
   Genes: CNAG_04676 or CNAG_06994

11. beta-D-Fructose 1,6-bisphosphate <=> Glycerone phosphate + D-Glyceraldehyde 3-phosphate
   beta-D-Fructose 1,6-bisphosphate <-> Glycerone phosphate + D-Glyceraldehyde 3-phosphate  (cytosol)
   Genes: CNAG_01675 or CNAG_06770 or CNAG_01675

12. beta-D-Fructose 1,6-bisphosphate + H2O => beta-D-Fructose 6-phosphate + Orthophosphate
   H2O + beta-D-Fructose 1,6-bisphosphate -> Orthophosphate + beta-D-Fructose 6-phosphate  (cytosol)
   Genes: CNAG_00057

13. alpha-D-Ribose 1-phosphate <=> D-Ribose 5-phosphate
   alpha-D-Ribose 1-phosphate <-> D-Ribose 5-phosphate  (cytosol)
   Genes: CNAG_06313 or CNAG_06313

14. beta-D-Glucose + NADP+ <=> D-Glucono-1,5-lactone + NADPH + H+
   NADP+ + beta-D-Glucose <-> NADPH + H+ + D-Glucono-1,5-lactone  (cytosol)
   Genes: CNAG_04097

15. D-Glucono-1,5-lactone + H2O => D-Gluconic acid
   H2O + D-Glucono-1,5-lactone -> D-Gluconic acid  (cytosol)
   Genes: CNAG_05379 or CNAG_05739

16. ATP + D-Gluconic acid => ADP + 6-Phospho-D-gluconate
   ATP + D-Gluconic acid -> ADP + 6-Phospho-D-gluconate  (cytosol)
   Genes: CNAG_03048

17. 6-Phospho-D-gluconate + NADP+ => D-Ribulose 5-phosphate + CO2 + NADPH + H+
   NADP+ + 6-Phospho-D-gluconate -> NADPH + CO2 + H+ + D-Ribulose 5-phosphate  (cytosol)
   Genes: CNAG_07561 or CNAG_04099

18. beta-D-Glucose + NAD+ <=> D-Glucono-1,5-lactone + NADH + H+
   NAD+ + beta-D-Glucose <-> NADH + H+ + D-Glucono-1,5-lactone  (cytosol)
   Genes: CNAG_04097

19. alpha-D-Glucose 6-phosphate <=> beta-D-Glucose 6-phosphate
   alpha-D-Glucose 6-phosphate <-> beta-D-Glucose 6-phosphate  (cytosol)
   Genes: CNAG_03916 or CNAG_07559

20. beta-D-Glucose 6-phosphate + NADP+ => D-Glucono-1,5-lactone 6-phosphate + NADPH + H+
   NADP+ + beta-D-Glucose 6-phosphate -> NADPH + H+ + D-Glucono-1,5-lactone 6-phosphate  (cytosol)
   Genes: CNAG_03245

21. D-Glucono-1,5-lactone 6-phosphate + H2O => 6-Phospho-D-gluconate
   H2O + D-Glucono-1,5-lactone 6-phosphate -> 6-Phospho-D-gluconate  (cytosol)
   Genes: CNAG_02133 or CNAG_01216

Genes: CNAG_03048, CNAG_07445, CNAG_02552, CNAG_06172, CNAG_02296, CNAG_04025, CNAG_01984, CNAG_05379, CNAG_05739, CNAG_02133, CNAG_01216, CNAG_01675, CNAG_06770, CNAG_04097, CNAG_07561, CNAG_04099, CNAG_03335, CNAG_05365, CNAG_00057, CNAG_03916, CNAG_07559, CNAG_01395, CNAG_00684, CNAG_03245, CNAG_06313, CNAG_04676, CNAG_06994

Subsystem: Pentose phosphate pathway